Cardiolipin Biosynthesis CL(14:0/i-14:0/16:0/21:0) (SMP0202981, PW204674)

Organism: Homo sapiens
Category: Metabolite Pathway / Metabolic

Summary
Cardiolipin (CL) is an important component of the inner mitochondrial membrane where it constitutes about 20% of the total lipid composition. It is essential for the optimal function of numerous enzymes that are involved in mitochondrial energy metabolism (Wikipedia). Cardiolipin biosynthesis occurs mainly in the mitochondria, but there also exists an alternative synthesis route for CDP-diacylglycerol that takes place in the endoplasmic reticulum. This second route may supplement this pathway. All membrane-localized enzymes are coloured dark green in the image. First, dihydroxyacetone phosphate (or glycerone phosphate) from glycolysis is used by the cytosolic enzyme glycerol-3-phosphate dehydrogenase [NAD(+)] to synthesize sn-glycerol 3-phosphate. Second, the mitochondrial outer membrane enzyme glycerol-3-phosphate acyltransferase esterifies an acyl-group to the sn-1 position of sn-glycerol 3-phosphate to form 1-acyl-sn-glycerol 3-phosphate (lysophosphatidic acid or LPA). Third, the enzyme 1-acyl-sn-glycerol-3-phosphate acyltransferase converts LPA into phosphatidic acid (PA or 1,2-diacyl-sn-glycerol 3-phosphate) by esterifying an acyl-group to the sn-2 position of the glycerol backbone. PA is then transferred to the inner mitochondrial membrane to continue cardiolipin synthesis. Fourth, magnesium-dependent phosphatidate cytidylyltransferase catalyzes the conversion of PA into CDP-diacylglycerol. Fifth, CDP-diacylglycerol--glycerol-3-phosphate 3-phosphatidyltransferase synthesizes phosphatidylglycerophosphate (PGP). Sixth, phosphatidylglycerophosphatase and protein-tyrosine phosphatase dephosphorylates PGP to form phosphatidylglycerol (PG). Last, cardiolipin synthase catalyzes the synthesis of cardiolipin by transferring a phosphatidyl group from a second CDP-diacylglycerol to PG. It requires a divalent metal cation cofactor.

Reactions among these elements
1. Dihydroxyacetone phosphate + NADH => Glycerol 3-phosphate + NAD; catalyst: Glycerol-3-phosphate dehydrogenase [NAD(+)], cytoplasmic (GPD1)
2. Tetradecanoyl-CoA  + Glycerol 3-phosphate => Coenzyme A + LysoPA(14:0/0:0); catalyst: Glycerol-3-phosphate acyltransferase (GPAM), glycerol-3-phosphate acyltransferase

Proteins
Glycerol-3-phosphate dehydrogenase [NAD(+)], cytoplasmic (GPD1, P21695); 1-Acyl-sn-glycerol-3-phosphate acyltransferase epsilon (AGPAT5, Q9NUQ2); Phosphatidate cytidylyltransferase 2 (CDS2, O95674); CDP-diacylglycerol--glycerol-3-phosphate 3-phosphatidyltransferase, mitochondrial (PGS1, Q32NB8); Phosphatidylglycerophosphatase and protein-tyrosine phosphatase 1 (PTPMT1, Q8WUK0); Cardiolipin synthase (CRLS1, Q9UJA2); Glycerol-3-phosphate acyltransferase

Genes in the diagram
GPAM

Metabolites
Coenzyme A; Cytidine monophosphate; Cytidine triphosphate; Dihydroxyacetone phosphate; Glycerol 3-phosphate; Hydrogen Ion; Isotetradecanoyl-CoA; LysoPA(14:0/0:0); NAD; NADH; PG(16:0/16:0); Phosphate; Pyrophosphate; Tetradecanoyl-CoA ; Water

References
PMID 16678169, PMID 21173190, PMID 22409430, PMID 16460752, PMID 24549054, PMID 7772607, PMID 14702039, PMID 17974005